SRR9205618.asm1 (Gibbons-Lab/2021_microbiome_course_data): Transport, ABC system
Organism: an organism or community that the file does not name
5 reactions and 5 genes.
The model file names no subsystems; reactions are grouped by the subsystem or pathway that their identifiers have in BiGG, VMH, KEGG or MetaCyc, so a group may be only a fragment of its pathway.

1. L Alaninylglutamate  LalaLglu  transport via ABC system  periplasm
   L-alanine-L-glutamate [periplasm] + ATP [cytosol] + H2O [cytosol] → L-alanine-L-glutamate [cytosol] + ADP [cytosol] + H+ [cytosol] + Phosphate [cytosol]
   Genes: k141_40_493

2. Carnosine transport via ABC system  periplasm
   ATP [cytosol] + L-Carnosine [periplasm] + H2O [cytosol] → ADP [cytosol] + L-Carnosine [cytosol] + H+ [cytosol] + Phosphate [cytosol]
   Genes: k141_40_493

3. Phenylacetaldehyde transport via ABC system  periplasm
   ATP [cytosol] + H2O [cytosol] + Phenylacetaldehyde [periplasm] → ADP [cytosol] + H+ [cytosol] + Phenylacetaldehyde [cytosol] + Phosphate [cytosol]
   Genes: k141_37_11

4. Urea transport via ABC system (periplasm)
   ATP [cytosol] + H2O [cytosol] + Urea [periplasm] → ADP [cytosol] + H+ [cytosol] + Phosphate [cytosol] + Urea [cytosol]
   Genes: (k141_38_70 and k141_39_2) or (k141_39_2 and k141_40_88)

5. Pentanesulfonate transport via ABC system  periplasm
   ATP [cytosol] + H2O [cytosol] + Pentanesulfonate [periplasm] → ADP [cytosol] + H+ [cytosol] + Pentanesulfonate [cytosol] + Phosphate [cytosol]
   Genes: k141_39_2

Genes: k141_40_493, k141_37_11, k141_38_70, k141_39_2, k141_40_88